1352356.3 (emmamglass/PATHGENN): Arginine and proline metabolism
Organism: Helicobacter pylori SouthAfrica20
19 reactions and 17 genes.
The model file names no subsystems; reactions are grouped by the subsystem or pathway that their identifiers have in BiGG, VMH, KEGG or MetaCyc, so a group may be only a fragment of its pathway.
Gene identifiers with a prefix, such as bac:BamMC406_5161, appear to be sequence matches in KEGG and can belong to other species.

reaction | equation | compartment | EC | gene rule | PMID
rxn05124_c: rxn05124 | gamma-L-Glutamylputrescine + H2O + O2 → gamma-glutamyl-gamma-butyraldehyde + NH3 + H2O2 | cytosol | 1.4.3.-, 1.4.3.M3 | bac:BamMC406_5161 | -
rxn31988_c: ARGINASE-RXN | L-Arginine + H2O ⇌ Ornithine + Urea | cytosol | 3.5.3.1 | hpys:HPSA20_1616 | -
rxn33820_c: L-Glutamate 5-semialdehyde:NAD+ oxidoreductase | L-Glutamate5-semialdehyde + H2O + NAD ⇌ NADH + L-Glutamate + 2 H+ | cytosol | 1.2.1.88, 1.5.1.12 | hpys:HPSA20_0065 | -
rxn32253_c: L-erythro-4-Hydroxyglutamate:2-oxoglutarate aminotransferase | (2S,4R)-2-amino-4-hydroxypentanedioate + 2-Oxoglutarate ⇌ (2R)-2-hydroxy-4-oxopentanedioate + L-Glutamate | cytosol | 2.6.1.1, 2.6.1.23 | hes:HPSA_03195 or hpys:HPSA20_0701 | -
rxn33610_c: Amino-Acid N-Acetyltransferase | Acetyl-CoA + L-Glutamate → N-Acetyl-L-glutamate + CoA + H+ | cytosol | 2.3.1.1 | hho:HydHO_1129 | -
rxn03424_c: L-erythro-4-Hydroxyglutamate:NAD+ oxidoreductase | 4-Hydroxy-L-glutamate + NADH + 2 H+ ⇌ L-4-Hydroxyglutamatesemialdehyde + H2O + NAD | cytosol | 1.5.1.12, 1.5.99.8 | hpys:HPSA20_0065 | -
rxn35371_c: ARGDC | L-Arginine + H+ ⇌ Agmatine + CO2 | cytosol | 4.1.1.19 | hpys:HPSA20_1060 | -
rxn30602_c: AGMATINE-DEIMINASE-RXN | H2O + Agmatine → NH3 + N-Carbamoylputrescine | cytosol | 3.5.3.12 | hpys:HPSA20_0055 | -
rxn00853_c: N-Carbamoylputrescine amidohydrolase | N-Carbamoylputrescine + H2O + 2 H+ → Putrescine + CO2 + NH3 | cytosol | 3.5.1.53 | hpys:HPSA20_0799 | -
rxn00933_c: Proline Racemase | L-Proline → D-Proline | cytosol | 5.1.1.4 | hdi:HDIA_0807 | -
rxn02090_c: Creatinine iminohydrolase | Creatinine + H2O + H+ ⇌ N-Methylhydantoin + NH3 | cytosol | 3.5.4.1, 3.5.4.21 | loki:Lokiarch_40350 | -
rxn02281_c: N-Methylimidazolidine-2,4-dione amidohydrolase (ATP-hydrolysing) | N-Methylhydantoin + 2 H2O + ATP → N-Carbamoylsarcosine + ADP + Phosphate + 2 H+ | cytosol | 3.5.2.14 | hpy:HP0695 or bts:Btus_1120 | -
rxn38909_c: 1-pyrroline-5-carboxylate reductase | NADP + L-Proline ⇌ NADPH + 2 H+ + 1-Pyrroline-5-carboxylate | cytosol | 1.5.1.2 | hpys:HPSA20_1239 | -
rxn38910_c: 1-pyrroline-5-carboxylate reductase | NAD + L-Proline ⇌ NADH + 2 H+ + 1-Pyrroline-5-carboxylate | cytosol | 1.5.1.2 | hpys:HPSA20_1239 | -
rxn30397_c: HPROa | trans-4-Hydroxy-L-proline + NAD ⇌ 3-Hydroxy-L-1-pyrroline-5-carboxylate + NADH + 2 H+ | cytosol | 1.5.1.2 | hpys:HPSA20_1239 | -
rxn30398_c: L-hydroxyproline dehydrogenase (NADP) | NADP + trans-4-Hydroxy-L-proline ⇌ NADPH + 2 H+ + 3-Hydroxy-L-1-pyrroline-5-carboxylate | cytosol | 1.5.1.2 | hpys:HPSA20_1239 | -
rxn38142_c: 4-Guanidinobutanamide amidohydrolase | 4-Guanidinobutanamide + H2O → 4-Guanidinobutanoate + NH3 | cytosol | 3.5.1.4 | hpys:HPSA20_0327 or vei:Veis_0353 | -
rxn15949_c: carboxyspermidine carboxy-lyase (spermidine-forming) | (2S)-2-amino-5-[(3-aminopropyl)amino]pentanoate + H+ → CO2 + Spermidine | cytosol | 4.1.1.-, 4.1.1.96 | hpys:HPSA20_0029 | -
rxn15950_c: carboxynorspermidine carboxy-lyase (norspermidine-forming) | (2S)-2-amino-4-[(3-aminopropyl)amino]butanoate + H+ → Bis(3-aminopropyl)amine + CO2 | cytosol | 4.1.1.-, 4.1.1.96 | hpys:HPSA20_0029 | -